# Phenylalanine metabolism - Thermoanaerobacterium thermosaccharolyticum M0795
KEGG pathway tto00360
Organism: Thermoanaerobacterium thermosaccharolyticum M0795 (Prokaryotes > Bacteria > Clostridia > Thermoanaerobacterium)
Projected from a reference pathway through KEGG orthologs, so not all of it need apply to this organism.
Class: Metabolism > Amino acid metabolism

## Reactions
* 2-Hydroxy-2,4-pentadienoate => 4-Hydroxy-2-oxopentanoate. 2-Hydroxy-2,4-pentadienoate + H2O <=> 4-Hydroxy-2-oxopentanoate (R02601, EC 4.2.1.80). Catalysed by 2-keto-4-pentenoate hydratase: Thethe_01839.
* (3S)-3-Hydroxyadipyl-CoA => 3-Oxoadipyl-CoA. (3S)-3-Hydroxyadipyl-CoA + NAD+ <=> 3-Oxoadipyl-CoA + NADH + H+ (R06941, EC 1.1.1.157). Catalysed by 3-hydroxybutyryl-CoA dehydrogenase: Thethe_01664.
* trans-Cinnamate => Phenylpropanoate. Phenylpropanoate + NAD+ <=> trans-Cinnamate + NADH + H+ (R02252, EC 1.3.1.31). Catalysed by 2-enoate reductase: Thethe_02520.
* Phenylpyruvate <=> L-Phenylalanine. L-Phenylalanine + 2-Oxoglutarate <=> Phenylpyruvate + L-Glutamate (R00694, EC 2.6.1.1, 2.6.1.9). Catalysed by aspartate aminotransferase: Thethe_01345; histidinol-phosphate aminotransferase: Thethe_00558.
* Phenylpyruvate <=> 2-Hydroxy-3-phenylpropenoate (R01378, EC 5.3.2.1). Catalysed by phenylpyruvate tautomerase: Thethe_00962.
* 2-Phenylacetamide => Phenylacetic acid. 2-Phenylacetamide + H2O <=> Phenylacetic acid + Ammonia (R02540, EC 3.5.1.4). Catalysed by amidase: Thethe_01868.
